Glycolysis / Gluconeogenesis in Lactiplantibacillus plantarum
Subsystem of Lactobacillus plantarum strain UC8491 (Tjmoutinho/Lactobacillus), a genome-scale metabolic model of Lactiplantibacillus plantarum. It holds 22 reactions and 43 genes.
The model file names no subsystems; reactions are grouped by the subsystem or pathway that their identifiers have in BiGG, VMH, KEGG or MetaCyc, so a group may be only a fragment of its pathway.

reaction | equation | compartment | EC | gene rule | PMID
ATP:oxaloacetate carboxy-lyase (transphosphorylating;phosphoenolpyruvate-forming) | ATP + Oxaloacetate -> ADP + CO2 + Phosphoenolpyruvate | cytosol | 4.1.1.49 | 1590_._262_._peg_._2813 | -
ITP:oxaloacetate carboxy-lyase (adding ITP; phosphoenolpyruvate-forming) | Oxaloacetate + ITP <-> CO2 + Phosphoenolpyruvate + IDP | cytosol | 4.1.1.32 | 1590_._262_._peg_._1030 | -
ATP:pyruvate 2-O-phosphotransferase | ATP + Pyruvate <-> ADP + Phosphoenolpyruvate + H+ | cytosol | 2.7.1.40 | 1590_._262_._peg_._1286 | -
2-phospho-D-glycerate hydro-lyase (phosphoenolpyruvate-forming) | 2-Phospho-D-glycerate <-> H2O + Phosphoenolpyruvate | cytosol | 4.2.1.11 | 1590_._262_._peg_._1307 or 1590_._262_._peg_._2321 or 1590_._262_._peg_._886 | -
Salicin 6-phosphate glucohydrolase | H2O + Salicin-6P -> beta-D-Glucose 6-phosphate + Saligenin | cytosol | 3.2.1.86 | (1590_._262_._peg_._2078 or 1590_._262_._peg_._2079 or 1590_._262_._peg_._2179 or 1590_._262_._peg_._2895 or 1590_._262_._peg_._2909 or 1590_._262_._peg_._2910 or 1590_._262_._peg_._3060 or 1590_._262_._peg_._504 or 1590_._262_._peg_._613) or (1590_._262_._peg_._2078 or 1590_._262_._peg_._2079 or 1590_._262_._peg_._2179 or 1590_._262_._peg_._2895 or 1590_._262_._peg_._2909 or 1590_._262_._peg_._2910 or 1590_._262_._peg_._3060 or 1590_._262_._peg_._504 or 1590_._262_._peg_._613) | -
beta-D-Glucose 6-phosphate ketol-isomerase | beta-D-Glucose 6-phosphate <-> D-fructose-6-phosphate | cytosol | 5.3.1.9 | 1590_._262_._peg_._1860 | -
ATP:beta-D-glucose 6-phosphotransferase | ATP + beta-D-Glucose <-> ADP + H+ + beta-D-Glucose 6-phosphate | cytosol | 2.7.1.1, 2.7.1.2 | 1590_._262_._peg_._990 | -
alpha-D-Glucose 6-phosphate ketol-isomerase | D-glucose-6-phosphate <-> beta-D-Glucose 6-phosphate | cytosol | 5.1.3.15, 5.3.1.9 | 1590_._262_._peg_._1860 | -
D-Glyceraldehyde-3-phosphate:NAD+ oxidoreductase(phosphorylating) | NAD + Phosphate + Glyceraldehyde3-phosphate <-> NADH + H+ + 1,3-Bisphospho-D-glycerate | cytosol | 1.2.1.12, 1.2.1.59 | 1590_._262_._peg_._2318 | -
ATP:3-phospho-D-glycerate 1-phosphotransferase | ATP + 3-Phosphoglycerate <-> ADP + 1,3-Bisphospho-D-glycerate | cytosol | 2.7.2.3 | 1590_._262_._peg_._2319 | -
GTP:oxaloacetate carboxy-lyase (adding GTP;phosphoenolpyruvate-forming) | Oxaloacetate + GTP -> CO2 + GDP + Phosphoenolpyruvate | cytosol | 4.1.1.32 | 1590_._262_._peg_._1030 | -
(S)-Lactate:NAD+ oxidoreductase | NAD + L-Lactate <-> NADH + Pyruvate + H+ | cytosol | 1.1.1.27 | (1590_._262_._peg_._2256 or 1590_._262_._peg_._2585 or 1590_._262_._peg_._3244 or 1590_._262_._peg_._33 or 1590_._262_._peg_._47 or 1590_._262_._peg_._793) or (1590_._262_._peg_._2256 or 1590_._262_._peg_._2585 or 1590_._262_._peg_._3244 or 1590_._262_._peg_._33 or 1590_._262_._peg_._47 or 1590_._262_._peg_._793) | -
pyruvate:thiamin diphosphate acetaldehydetransferase (decarboxylating) | Pyruvate + TPP + H+ -> CO2 + 2-Hydroxyethyl-ThPP | cytosol | 1.2.4.1, 2.2.1.6, 4.1.1.1 | 1590_._262_._peg_._2510 or (1590_._262_._peg_._1509 and 1590_._262_._peg_._1510) | -
2-(alpha-Hydroxyethyl)thiamine diphosphate:lipoamide | Lipoamide + 2-Hydroxyethyl-ThPP <-> TPP + S-Acetyldihydrolipoamide | cytosol | 1.2.4.1 | 1590_._262_._peg_._1509 and 1590_._262_._peg_._1510 | -
acetyl-CoA:enzyme N6-(dihydrolipoyl)lysine S-acetyltransferase | Acetyl-CoA + Dihydrolipoamide <-> CoA + S-Acetyldihydrolipoamide | cytosol | 2.3.1.12 | 1590_._262_._peg_._1508 | -
D-glyceraldehyde-3-phosphate aldose-ketose-isomerase | Glyceraldehyde3-phosphate <-> Glycerone-phosphate | cytosol | 5.3.1.1 | 1590_._262_._peg_._2320 | -
Arbutin 6-phosphate glucohydrolase | H2O + Arbutin-6P -> Quinol + beta-D-Glucose 6-phosphate | cytosol | 3.2.1.86 | (1590_._262_._peg_._2078 or 1590_._262_._peg_._2079 or 1590_._262_._peg_._2179 or 1590_._262_._peg_._2895 or 1590_._262_._peg_._2909 or 1590_._262_._peg_._2910 or 1590_._262_._peg_._3060 or 1590_._262_._peg_._504 or 1590_._262_._peg_._613) or (1590_._262_._peg_._2078 or 1590_._262_._peg_._2079 or 1590_._262_._peg_._2179 or 1590_._262_._peg_._2895 or 1590_._262_._peg_._2909 or 1590_._262_._peg_._2910 or 1590_._262_._peg_._3060 or 1590_._262_._peg_._504 or 1590_._262_._peg_._613) | -
2-Phospho-D-glycerate 2,3-phosphomutase | 2-Phospho-D-glycerate <-> 3-Phosphoglycerate | cytosol | 5.4.2.1, 5.4.2.11, 5.4.2.12 | 1590_._262_._peg_._288 or 1590_._262_._peg_._645 | -
Ethanol:NAD+ oxidoreductase | NAD + Ethanol <-> NADH + H+ + Acetaldehyde | cytosol | 1.1.1.1, 1.1.1.71 | (1590_._262_._peg_._1076 or 1590_._262_._peg_._1648 or 1590_._262_._peg_._381 or 1590_._262_._peg_._540 or 1590_._262_._peg_._71) or (1590_._262_._peg_._1076 or 1590_._262_._peg_._1648 or 1590_._262_._peg_._381 or 1590_._262_._peg_._540 or 1590_._262_._peg_._71) | -
Acetaldehyde:NAD+ oxidoreductase | H2O + NAD + Acetaldehyde -> NADH + Acetate + 2 H+ | cytosol | 1.2.1.3, 1.2.1.5 | 1590_._262_._peg_._1585 | -
alpha-D-Glucose 1-phosphate 1,6-phosphomutase | Glucose-1-phosphate <-> D-glucose-6-phosphate | cytosol | 5.4.2.2, 5.4.2.5 | 1590_._262_._peg_._2297 or (1590_._262_._peg_._1571 or 1590_._262_._peg_._1598) | -
D-glucose 1-epimerase | D-Glucose <-> beta-D-Glucose | cytosol | 5.1.3.3 | 1590_._262_._peg_._2353 or 1590_._262_._peg_._2872 | -

Genes: 1590_._262_._peg_._2813, 1590_._262_._peg_._1509, 1590_._262_._peg_._1510, 1590_._262_._peg_._1030, 1590_._262_._peg_._1286, 1590_._262_._peg_._2078, 1590_._262_._peg_._2079, 1590_._262_._peg_._2179, 1590_._262_._peg_._2895, 1590_._262_._peg_._2909, 1590_._262_._peg_._2910, 1590_._262_._peg_._3060, 1590_._262_._peg_._504, 1590_._262_._peg_._613, 1590_._262_._peg_._2318, 1590_._262_._peg_._1585, 1590_._262_._peg_._1860, 1590_._262_._peg_._2256, 1590_._262_._peg_._2585, 1590_._262_._peg_._3244, 1590_._262_._peg_._33, 1590_._262_._peg_._47, 1590_._262_._peg_._793, 1590_._262_._peg_._2320, 1590_._262_._peg_._1508, 1590_._262_._peg_._990, 1590_._262_._peg_._2319, 1590_._262_._peg_._288, 1590_._262_._peg_._645, 1590_._262_._peg_._1076, 1590_._262_._peg_._1648, 1590_._262_._peg_._381, 1590_._262_._peg_._540, 1590_._262_._peg_._71, 1590_._262_._peg_._2510, 1590_._262_._peg_._1307, 1590_._262_._peg_._2321, 1590_._262_._peg_._886, 1590_._262_._peg_._2297, 1590_._262_._peg_._1571, 1590_._262_._peg_._1598, 1590_._262_._peg_._2353, 1590_._262_._peg_._2872